One subsystem of 0_base (AuReMe/MeneVal), a genome-scale metabolic model of an organism or community that the file does not name: 6 reactions and 12 genes.
The model file names no subsystems; reactions are grouped by the subsystem or pathway that their identifiers have in BiGG, VMH, KEGG or MetaCyc, so a group may be only a fragment of its pathway.

- D-alanyl-D-alanine + UDP-N-acetyl-α-D-muramoyl-L-alanyl-γ-D-glutamyl-L-lysine + ATP => UDP-N-acetyl-α-D-muramoyl-L-alanyl-γ-D-glutamyl-L-lysyl-D-alanyl-D-alanine + phosphate + H+ + ADP in the cytosol. UDP-N-acetylmuramoyl-L-alanyl-D-glutamyl-L-lysine:alanyl-D-alanine, encoded by c0104.
- di-trans,octa-cis-undecaprenyl phosphate + UDP-N-acetyl-α-D-muramoyl-L-alanyl-γ-D-glutamyl-L-lysyl-D-alanyl-D-alanine <=> UMP + undecaprenyl-diphospho-N-acetylmuramoyl-L-alanyl-γ-D-glutamyl-L-lysyl- D-alanyl-D-alanine in the cytosol. Phospho-N-acetylmuramoyl-pentapeptide- transferase, encoded by c0105.
- undecaprenyl-diphospho-N-acetylmuramoyl-L-alanyl-γ-D-glutamyl-L-lysyl- D-alanyl-D-alanine + UDP-N-acetyl-α-D-glucosamine => ditrans,octacis-undecaprenyldiphospho-N-acetyl-(N-acetyl-β-D-glucosaminyl)muramoyl-L-alanyl-γ-D-glutamyl-L-lysyl-D-alanyl-D-alanine + UDP + H+ in the cytosol. UDP-N-acetylglucosamine--N-acetylmuramyl- (Pentapeptide) pyrophosphoryl-undecaprenol N-acetylglucosamine transferase, encoded by c0108.
- ditrans,octacis-undecaprenyldiphospho-N-acetyl-(N-acetyl-β-D-glucosaminyl)muramoyl-L-alanyl-γ-D-glutamyl-L-lysyl-D-alanyl-D-alanine + a peptidoglycan with (L-alanyl-γ-D-glutamyl-L-lysyl-D-alanyl-D-alanine) pentapeptide => di-trans,octa-cis-undecaprenyl diphosphate + a peptidoglycan with (L-alanyl-γ-D-glutamyl-L-lysyl-D-alanyl-D-alanine) pentapeptide in the cytosol. RXN-15521, encoded by (c0183) or (c3968) or (c0102) or (c4166).
- 2 ditrans,octacis-undecaprenyldiphospho-N-acetyl-(N-acetylglucosaminyl)muramoyl-L-alanyl-γ-D-isoglutaminyl-L-lysyl-(glycyl)5-D-alanyl-D-alanine => di-trans,octa-cis-undecaprenyl diphosphate + H+ + a peptidoglycan dimer (S. aureus) in the cytosol. RXN-11291, encoded by (c0183) or (c3968) or (c0102) or (c4166).
- 2 a peptidoglycan dimer (S. aureus) => D-alanine + a peptidoglycan with D,D cross-link (S. aureus) in the cytosol. Penicillin-binding protein 6B precursor, encoded by (c0924) or (c0722) or (c3939) or (c2538) or (c2452).

Subsystem: peptidoglycan biosynthesis II (staphylococci)